AGORA2 Staphylococcus aureus M0108: Citric acid cycle
Organism: Staphylococcus aureus M0108
21 reactions and 21 genes.

1. aconitase (half-reaction A, Citrate hydro-lyase) (ACONTa), EC 4.2.1.3
   Citrate ⇌ cis-Aconitate + H2O  (cytosol)
   Genes: UG3_RS10515 and unknown gene

2. aconitase (half-reaction B, Isocitrate hydro-lyase) (ACONTb), EC 4.2.1.3
   cis-Aconitate + H2O ⇌ Isocitrate  (cytosol)
   Genes: UG3_RS10515 and unknown gene

3. isocitrate dehydrogenase NAD irreversible (ICDHxi)
   Isocitrate + NAD+ → 2-Oxoglutarate + CO2 + NADH  (cytosol)

4. 2-oxoglutarate synthase (rev) (OOR2r), EC 1.2.7.3
   CO2 + Reduced ferredoxin + Succinyl-CoA ⇌ 2-Oxoglutarate + CoA + Oxidized ferredoxin + H+  (cytosol)
   Genes: UG3_RS10210 or UG3_RS10215

5. 2-oxoglutarate dehydrogenase (r0163c), EC 1.2.4.2
   2-Oxoglutarate + H+ + Thiamine diphosphate → 3-Carboxy-1-hydroxypropyl-ThPP + CO2  (cytosol)
   Genes: 1158510.3.1357_12.peg or 1158510.3.1358_11.peg

6. 3-Carboxy-1-hydroxypropyl-ThPP:lipoamide (3CARLPDH), EC 1.2.4.2
   3-Carboxy-1-hydroxypropyl-ThPP + lipoamide ⇌ S-Succinyldihydrolipoamide + Thiamine diphosphate  (cytosol)
   Genes: 1158510.3.1357_12.peg or 1158510.3.1358_11.peg

7. Isocitrate Dehydrogenase (NADP) (ICDHy), EC 1.1.1.42
   Isocitrate + NADP+ → 2-Oxoglutarate + CO2 + NADPH  (cytosol)
   Genes: 1158510.3.1641_7.peg

8. Oxaloacetate synthase, reversible (OAASr), EC 2.3.3.1, 2.3.3.3, 4.1.3.7
   Citrate + CoA + H+ ⇌ Acetyl-CoA + H2O + Oxaloacetate  (cytosol)
   Genes: 1158510.3.1642.peg

9. Malate Dehydrogenase (MDH), EC 1.1.1.299, 1.1.1.37
   L-malate + NAD+ ⇌ H+ + NADH + Oxaloacetate  (cytosol)
   Genes: 1158510.3.176_38.peg

10. phosphoenolpyruvate carboxykinase (PPCK), EC 4.1.1.49
   ATP + Oxaloacetate → ADP + CO2 + Phosphoenolpyruvate  (cytosol)
   Genes: 1158510.3.1734_20.peg

11. succinate dehyrdogenase (SUCD4), EC 1.3.99.1
   FADH2 + Ubiquinone-8 ⇌ FAD + Ubiquinol-8  (cytosol)
   Genes: (UG3_RS09500 and UG3_RS09495) or UG3_RS09490

12. fumarate reductase (FRD7), EC 1.3.99.1
   Fumarate + Ubiquinol-8 → Ubiquinone-8 + Succinate  (cytosol)

13. succinate dehydrogenase (SUCD1), EC 1.3.5.2
   FAD + Succinate ⇌ FADH2 + Fumarate  (cytosol)
   Genes: UG3_RS09495 and UG3_RS09500 and UG3_RS09490

14. Fumarase (FUM), EC 4.2.1.2
   Fumarate + H2O ⇌ L-malate  (cytosol)
   Genes: 1158510.3.1797_36.peg

15. (S)-Malate:FAD oxidoreductase, irreversible (MALFADOi)
   FAD + L-malate → FADH2 + Oxaloacetate  (cytosol)
   Genes: UG3_RS15560 or UG3_RS16730

16. Malate dehydrogenase (ubiquinone 8 as acceptor) (MDH2), EC 1.1.5.4
   L-malate + Ubiquinone-8 → Oxaloacetate + Ubiquinol-8  (cytosol)
   Genes: 1158510.3.2298_40.peg

17. Malate dehydrogenase (menaquinone 8 as acceptor) (MDH3), EC 1.1.5.4
   L-malate + Menaquinone 8 → Menaquinol 8 + Oxaloacetate  (cytosol)
   Genes: 1158510.3.2298_40.peg

18. succinate dehydrogenase (irreversible) (SUCDi), EC 1.3.5.2
   Ubiquinone-8 + Succinate → Fumarate + Ubiquinol-8  (cytosol)
   Genes: 1158510.3.1086_32.peg or 1158510.3.1087_27.peg or 1158510.3.1088_28.peg

19. succinate dehydrogenase (irreversible) (menaquinone8) (SUCDimq)
   Menaquinone 8 + Succinate → Fumarate + Menaquinol 8  (cytosol)
   Genes: 1158510.3.1086_32.peg or 1158510.3.1087_27.peg or 1158510.3.1088_28.peg

20. succinyl-CoA synthetase (ADP-forming) (SUCOAS), EC 6.2.1.5
   ATP + CoA + Succinate ⇌ ADP + phosphate + Succinyl-CoA  (cytosol)
   Genes: 1158510.3.1189_21.peg or 1158510.3.1190_20.peg

21. succinyl-CoA:enzyme N6-(dihydrolipoyl)lysine S-succinyltransferase, irreversible (r0556ci)
   dihydrolipoamide + Succinyl-CoA → S-Succinyldihydrolipoamide + CoA  (cytosol)
   Genes: 1158510.3.1357_12.peg or 1158510.3.1358_11.peg

Genes: 1158510.3.1357_12.peg, 1158510.3.1358_11.peg, UG3_RS10515, 1158510.3.1797_36.peg, 1158510.3.1641_7.peg, UG3_RS15560, UG3_RS16730, 1158510.3.176_38.peg, 1158510.3.2298_40.peg, 1158510.3.1642.peg, UG3_RS10210, UG3_RS10215, 1158510.3.1734_20.peg, UG3_RS09495, UG3_RS09500, UG3_RS09490, 1158510.3.1086_32.peg, 1158510.3.1087_27.peg, 1158510.3.1088_28.peg, 1158510.3.1189_21.peg, 1158510.3.1190_20.peg